# Benzoate degradation - Asticcacaulis sp. MM231
KEGG pathway astm00362
Organism: Asticcacaulis sp. MM231 (Prokaryotes > Bacteria > Alphaproteobacteria > Asticcacaulis)
Genes are placed on KEGG's reference pathway by orthology. The organism may not use every step.
Only part of this genome's gene assignments is listed here.
Class: Metabolism > Xenobiotics biodegradation and metabolism

Reactions:
Cyclohexane-1-carboxylate => trans-4-Hydroxycyclohexanecarboxylate. Cyclohexane-1-carboxylate + 2 Reduced ferredoxin + Oxygen + 2 H+ <=> trans-4-Hydroxycyclohexanecarboxylate + 2 Oxidized ferredoxin + H2O (R13327, EC 1.14.15.40). Catalysed by 3-phenylpropionate/trans-cinnamate dioxygenase ferredoxin reductase component: thcD (MMA231_02297); ferredoxin, 2Fe-2S: fdxE (MMA231_00296), cndB2 (MMA231_02441).
2-Hydroxy-2,4-pentadienoate => 4-Hydroxy-2-oxopentanoate. 2-Hydroxy-2,4-pentadienoate + H2O <=> 4-Hydroxy-2-oxopentanoate (R02601, EC 4.2.1.80). Catalysed by 2-keto-4-pentenoate hydratase: MMA231_03306.
3-Hydroxypimeloyl-CoA => 3-Oxopimeloyl-CoA. 3-Hydroxypimeloyl-CoA + NAD+ <=> 3-Oxopimeloyl-CoA + NADH + H+ (R05305, EC 1.1.1.35). Catalysed by 3-hydroxyacyl-CoA dehydrogenase / enoyl-CoA hydratase / 3-hydroxybutyryl-CoA epimerase: fadJ (MMA231_02430).
Glutaryl-CoA => Crotonoyl-CoA. Glutaryl-CoA + Electron-transferring flavoprotein <=> Crotonoyl-CoA + Reduced electron-transferring flavoprotein + CO2 (R02488, EC 1.3.8.6). Catalysed by glutaryl-CoA dehydrogenase: acdA_2 (MMA231_02740).
Crotonoyl-CoA => (S)-3-Hydroxybutanoyl-CoA. (S)-3-Hydroxybutanoyl-CoA <=> Crotonoyl-CoA + H2O (R03026, EC 4.2.1.17). Catalysed by 3-hydroxyacyl-CoA dehydrogenase / enoyl-CoA hydratase / 3-hydroxybutyryl-CoA epimerase: fadJ.
(S)-3-Hydroxybutanoyl-CoA => Acetoacetyl-CoA. (S)-3-Hydroxybutanoyl-CoA + NADP+ <=> Acetoacetyl-CoA + NADPH + H+ (R01976, EC 1.1.1.157). Catalysed by 3-hydroxybutyryl-CoA dehydrogenase: mmgB (MMA231_00400).
Acetoacetyl-CoA => Acetyl-CoA. 2 Acetyl-CoA <=> CoA + Acetoacetyl-CoA (R00238, EC 2.3.1.9). Catalysed by acetyl-CoA C-acetyltransferase: phaA (MMA231_01064), thlA (MMA231_01493), fadA (MMA231_02431).
